TBepi2973 (celawson87/reverseEcology): Amino sugar and nucleotide sugar metabolism
Organism: an organism or community that the file does not name
4 reactions and 4 genes.
The model file names no subsystems; reactions are grouped by the subsystem or pathway that their identifiers have in BiGG, VMH, KEGG or MetaCyc, so a group may be only a fragment of its pathway.

1. Acetyl-CoA:D-glucosamine-1-phosphate N-acetyltransferase (rxn03638_c), EC 2.3.1.157
   Acetyl-CoA + D-Glucosamine1-phosphate -> H+ + N-Acetyl-D-glucosamine1-phosphate + CoA  (cytosol)
   Genes: (TBepi2973_CDS_1751 or TBepi2973_CDS_1752) and (TBepi2973_CDS_1751 or TBepi2973_CDS_1752)

2. UTP:N-acetyl-alpha-D-glucosamine-1-phosphate uridylyltransferase (rxn00293_c), EC 2.7.7.23
   UTP + N-Acetyl-D-glucosamine1-phosphate <-> PPi + UDP-N-acetylglucosamine  (cytosol)
   Genes: (TBepi2973_CDS_1751 or TBepi2973_CDS_1752) and (TBepi2973_CDS_1751 or TBepi2973_CDS_1752)

3. D-Glucosamine 1-phosphate 1,6-phosphomutase (rxn01485_c), EC 5.4.2.10
   D-Glucosamine1-phosphate <-> D-Glucosamine phosphate  (cytosol)
   Genes: TBepi2973_CDS_1424

4. UDP-N-acetylmuramate:NADP+ oxidoreductase (rxn02285_c), EC 1.1.1.158, 1.3.1.98
   NADP + UDP-MurNAc <-> UDP-N-acetylglucosamine enolpyruvate + H+ + NADPH  (cytosol)
   Genes: TBepi2973_CDS_1642